# Valine, leucine and isoleucine biosynthesis - Helicobacter pylori F16
KEGG pathway hef00290
Organism: Helicobacter pylori F16 (Prokaryotes > Bacteria > Campylobacterota > Helicobacter)
Derived from the reference map by orthology, which does not show that the pathway is active here.
Class: Metabolism > Amino acid metabolism

Valine/isoleucine biosynthesis, pyruvate => valine / 2-oxobutanoate => isoleucine (module M00019, partly present):
Step 1: Pyruvate => (S)-2-Acetolactate. Reaction R00226. No gene is listed for this step.
Step 2: (S)-2-Acetolactate <=> 3-Hydroxy-3-methyl-2-oxobutanoic acid (R05071, EC 1.1.1.86). Catalysed by ketol-acid reductoisomerase: ilvC (HPF16_0338).
Step 3: 3-Hydroxy-3-methyl-2-oxobutanoic acid <=> (R)-2,3-Dihydroxy-3-methylbutanoate. (R)-2,3-Dihydroxy-3-methylbutanoate + NADP+ <=> 3-Hydroxy-3-methyl-2-oxobutanoic acid + NADPH + H+ (R04440, EC 1.1.1.86). Catalysed by ketol-acid reductoisomerase: ilvC.
Alternative to steps 2-3: (S)-2-Acetolactate => (R)-2,3-Dihydroxy-3-methylbutanoate. (R)-2,3-Dihydroxy-3-methylbutanoate + NADP+ <=> (S)-2-Acetolactate + NADPH + H+ (R04439, EC 1.1.1.86). Catalysed by ketol-acid reductoisomerase: ilvC.
Step 4: (R)-2,3-Dihydroxy-3-methylbutanoate => 3-Methyl-2-oxobutanoic acid. Reaction R04441. No gene is listed for this step.
Step 5: 3-Methyl-2-oxobutanoic acid => L-Valine. L-Valine + 2-Oxoglutarate <=> 3-Methyl-2-oxobutanoic acid + L-Glutamate (R01214, EC 2.6.1.42). Catalysed by branched-chain amino acid aminotransferase: ilvE (HPF16_1364).
Step 6: New starting compound: 2-Oxobutanoate => (S)-2-Aceto-2-hydroxybutanoate. Reaction R08648. No gene is listed for this step.
Step 7: (S)-2-Aceto-2-hydroxybutanoate <=> (R)-3-Hydroxy-3-methyl-2-oxopentanoate (R05069, EC 1.1.1.86). Catalysed by ketol-acid reductoisomerase: ilvC.
Step 8: (R)-3-Hydroxy-3-methyl-2-oxopentanoate <=> (R)-2,3-Dihydroxy-3-methylpentanoate. (R)-2,3-Dihydroxy-3-methylpentanoate + NADP+ <=> (R)-3-Hydroxy-3-methyl-2-oxopentanoate + NADPH + H+ (R05068, EC 1.1.1.86). Catalysed by ketol-acid reductoisomerase: ilvC.
Step 9: (R)-2,3-Dihydroxy-3-methylpentanoate => (S)-3-Methyl-2-oxopentanoic acid. Reaction R05070. No gene is listed for this step.
Step 10: (S)-3-Methyl-2-oxopentanoic acid => L-Isoleucine. L-Isoleucine + 2-Oxoglutarate <=> (S)-3-Methyl-2-oxopentanoic acid + L-Glutamate (R02199, EC 2.6.1.42). Catalysed by branched-chain amino acid aminotransferase: ilvE.

Further reactions:
L-Leucine <=> 4-Methyl-2-oxopentanoate. L-Leucine + 2-Oxoglutarate <=> 4-Methyl-2-oxopentanoate + L-Glutamate (R01090, EC 2.6.1.42). Catalysed by branched-chain amino acid aminotransferase: ilvE.
